Biotin metabolism in Winmispira thermophila DSM 6578
Subsystem of KBase model GCF_000184345.1, a genome-scale metabolic model of Winmispira thermophila DSM 6578. It holds 3 reactions and 4 genes.
The model file names no subsystems; reactions are grouped by the subsystem or pathway that their identifiers have in BiGG, VMH, KEGG or MetaCyc, so a group may be only a fragment of its pathway.

- L-Alanine + H+ + Pimeloyl-CoA -> CoA + CO2 + 8-Amino-7-oxononanoate in the cytosol. 6-Carboxyhexanoyl-CoA:L-alanine C-carboxyhexanoyltransferase (decarboxylating) (EC 2.3.1.47), encoded by SPITH_RS10620 and SPITH_RS11930.
- S-Adenosyl-L-methionine + 8-Amino-7-oxononanoate <-> 7-8-Diaminononanoate + S-Adenosyl-4-methylthio-2-oxobutanoate in the cytosol. S-Adenosyl-L-methionine:8-amino-7-oxononanoate aminotransferase (EC 2.6.1.62), encoded by SPITH_RS04240.
- ATP + CO2 + 7-8-Diaminononanoate -> ADP + Phosphate + 3 H+ + Dethiobiotin in the cytosol. 7,8-Diaminononanoate:carbon-dioxide cyclo-ligase (EC 6.3.3.3), encoded by SPITH_RS11920.